GCA_900475675.1 (dienerlab/2026_strain_course): peptidoglycan maturation (meso-diaminopimelate containing)
Organism: an organism or community that the file does not name
5 reactions and 6 genes.

1. murein D,D-carboxypeptidase (murein5p5p) (periplasm) (rxn08892_c0), EC 3.4.16.4
   H2O + two linked disacharide pentapeptide murein units (uncrosslinked, middle of chain) <-> D-Alanine + two linked disacharide pentapeptide and tetrapeptide murein units (uncrosslinked, middle of chain)  (cytosol)
   Genes: LS483403_1_122 or LS483403_1_260 or LS483403_1_347 or LS483403_1_358 or LS483403_1_491 or LS483403_1_81

2. murein D,D-carboxypeptidase (murein5px4p) (periplasm) (rxn08890_c0), EC 3.4.16.4
   D-Alanine + two disacharide linked murein units, tetrapeptide corsslinked tetrapeptide (A2pm->D-ala) (middle of chain) -> H2O + two disacharide linked murein units, pentapeptide crosslinked tetrapeptide (A2pm->D-ala) (middle of chain)  (cytosol)
   Genes: LS483403_1_122 or LS483403_1_260 or LS483403_1_347 or LS483403_1_358 or LS483403_1_491 or LS483403_1_81

3. murein D,D-carboxypeptidase (murein5px4px4p) (periplasm) (rxn08891_c0), EC 3.4.16.4
   D-Alanine + three disacharide linked murein units (tetrapeptide crosslinked tetrapeptide (A2pm->D-ala) & tetrapeptide corsslinked tetrapeptide (A2pm->D-ala)) (middle of chain) -> H2O + three disacharide linked murein units (pentapeptide crosslinked tetrapeptide (A2pm->D-ala) tetrapeptide corsslinked tetrapeptide (A2pm->D-ala)) (middle of chain)  (cytosol)
   Genes: LS483403_1_122 or LS483403_1_260 or LS483403_1_347 or LS483403_1_358 or LS483403_1_491 or LS483403_1_81

4. murein D,D-carboxypeptidase (murein5p4p) (periplasm) (rxn08893_c0), EC 3.4.16.4
   H2O + two linked disacharide pentapeptide and tetrapeptide murein units (uncrosslinked, middle of chain) <-> D-Alanine + two linked disacharide tetrapeptide murein units (uncrosslinked, middle of chain)  (cytosol)
   Genes: LS483403_1_122 or LS483403_1_260 or LS483403_1_347 or LS483403_1_358 or LS483403_1_491 or LS483403_1_81

5. murein D,D-carboxypeptidase (murein5p3p) (periplasm) (rxn08894_c0), EC 3.4.16.4
   H2O + two linked disacharide pentapeptide and tripeptide murein units (uncrosslinked, middle of chain) <-> D-Alanine + two linked disacharide tetrapeptide and tripeptide murein units (uncrosslinked, middle of chain)  (cytosol)
   Genes: LS483403_1_122 or LS483403_1_260 or LS483403_1_347 or LS483403_1_358 or LS483403_1_491 or LS483403_1_81

Genes: LS483403_1_122, LS483403_1_260, LS483403_1_347, LS483403_1_358, LS483403_1_491, LS483403_1_81